Staphylococcus_warneri (ChildrenGutMicrobialGEMs): Reactions with no subsystem (part 3 of 3)
Organism: Staphylococcus warneri
546 reactions.

349. D-serine transport in/out via proton symport (rxn05649), EC 2.A.3.1.-
   H+ [extracellular] + D-Serine [extracellular] ⇌ H+ [cytosol] + D-Serine [cytosol]

350. potassium transport out via proton antiport (rxn05596), EC 2.A.37.-.-
   H+ [extracellular] + K+ [cytosol] ⇌ H+ [cytosol] + K+ [extracellular]

351. Dipeptide transport via ABC system (cgly) (rxn05539), EC 3.6.3.23
   ATP [cytosol] + H2O [cytosol] + Cys-Gly [extracellular] → H+ [cytosol] + ADP [cytosol] + Phosphate [cytosol] + Cys-Gly [cytosol]

352. myristoyl-lipoteichoic acid synthesis (n=24), linked, N-acetylglucosamine substituted (rxn10308), EC 2.7.8.-
   Myristoyllipoteichoic acid (n=24), linked, unsubstituted + 24 UDP-N-acetylglucosamine ⇌ 24 UDP + Myristoyllipoteichoic acid (n=24), linked, N-acetyl-D-glucosamine  (cytosol)

353. Lysophospholipase L2 (2-acylglycerophosphoethanolamine, n-C14:1) (rxn08840), EC 3.1.1.5
   H2O + 2-Acyl-sn-glycero-3-phosphoethanolamine tetradec-7-enoyl → H+ + Glycerophosphoethanolamine + tetradecenoate  (cytosol)

354. Undecaprenyl-diphospho-N-acetylmuramoyl-(N-acetylglucosamine)- (rxn03409), EC 6.3.1.2
   ATP + Undecaprenyl-diphospho-N-acetylmuramoyl--N-acetylglucosamine-L-ala-D-glu-meso-2-6-diaminopimeloyl-D-ala-D-ala + NH3 → H+ + ADP + Phosphate + Undecaprenyl-diphospho-N-acetylmuramoyl-(N-acetylglucosamine)-L-alanyl-D-glutaminyl-meso-2,6-diaminopimeloyl-D-alanyl-D-alanine  (cytosol)

355. Choline ABC transport (rxn05184)
   ATP [cytosol] + H2O [cytosol] + Choline sulfate [extracellular] → H+ [cytosol] + ADP [cytosol] + Phosphate [cytosol] + Choline sulfate [cytosol]

356. trans-Octodec-2-enoyl-ACP:NAD+ oxidoreductase (A-specific) (rxn05464), EC 1.3.1.0
   H+ + NADH + trans-Octodec-2-enoyl-ACP → NAD + Octodecanoyl-ACP  (cytosol)

357. 2-Acetolactate carboxy-lyase (rxn02113), EC 4.1.1.5
   H+ + ALCTT → ACTN + CO2  (cytosol)

358. Acetoin:NAD+ oxidoreductase (rxn01685), EC 1.1.1.-
   NAD + ACTN ⇌ H+ + NADH + DTYL  (cytosol)

359. Acetoin dehydrogenase (rxn09953), EC 2.3.1.190
   CoA + NAD + ACTN ⇌ Acetaldehyde + H+ + Acetyl-CoA + NADH  (cytosol)

360. Acetyl-CoA:maltose O-acetyltransferase (rxn01133), EC 2.3.1.79
   Acetyl-CoA + Maltose → CoA + Acetyl-maltose  (cytosol)

361. Acetyl-CoA:carbon-dioxide ligase (ADP-forming) (rxn06673), EC 6.4.1.2
   Acetyl-CoA + Carboxybiotin-carboxyl-carrier protein → Malonyl-CoA + Holo-[carboxylase]  (cytosol)

362. biotin-carboxyl-carrier-protein:carbon-dioxide ligase (ADP-forming) (rxn06672), EC 6.3.4.14
   ATP + H2CO3 + Holo-[carboxylase] ⇌ H+ + ADP + Phosphate + Carboxybiotin-carboxyl-carrier protein  (cytosol)

363. Dipeptide transport via ABC system (ala-glu) (rxn05541), EC 3.A.1.5.-
   ATP [cytosol] + H2O [cytosol] + ala-L-glu-L [extracellular] → H+ [cytosol] + ADP [cytosol] + Phosphate [cytosol] + ala-L-glu-L [cytosol]

364. L-Methionine ABC transport (rxn05219), EC 3.6.3.22
   ATP [cytosol] + H2O [cytosol] + L-Methionine [extracellular] → H+ [cytosol] + ADP [cytosol] + L-Methionine [cytosol] + Phosphate [cytosol]

365. Lysophospholipase L2 (2-acylglycerophosphoglycerol, n-C14:1) (rxn08847), EC 3.1.1.5
   H2O + 2-Acyl-sn-glycero-3-phosphoglycerol tetradec-7-enoyl → H+ + Glycerophosphoglycerol + tetradecenoate  (cytosol)

366. GTP 7,8-8,9-dihydrolase (rxn00299), EC 3.5.4.16
   H2O + GTP → H+ + Formate + 7,8-Dihydroneopterin 3'-triphosphate  (cytosol)

367. formate transport in via proton symport (rxn05559)
   H+ [extracellular] + Formate [extracellular] ⇌ H+ [cytosol] + Formate [cytosol]

368. acyl-CoA dehydrogenase (tetradecanoyl-CoA) (rxn10014), EC 1.3.99.3
   H+ + NADH + (2E)-Tetradecenoyl-CoA → NAD + Myristoyl-CoA  (cytosol)

369. succinate dehyrdogenase (rxn10126)
   Ubiquinone-8 + FADH2 → Ubiquinol-8 + FAD  (cytosol)

370. Butyro-betaine ABC transport (rxn05193)
   ATP [cytosol] + H2O [cytosol] + Butyro-betaine [extracellular] → H+ [cytosol] + ADP [cytosol] + Phosphate [cytosol] + Butyro-betaine [cytosol]

371. rxn11684, EC 2.5.1.-
   Dehydrosqualene → 2 Farnesyldiphosphate  (cytosol)

372. Heme O synthase (rxn08707), EC 2.5.1.-
   H2O + Farnesyldiphosphate + Heme ⇌ PPi + hemeO  (cytosol)

373. Undecaprenyl diphosphate synthase (rxn09345), EC 2.5.1.31
   8 Isopentenyldiphosphate + Farnesyldiphosphate → 8 PPi + Bactoprenyl diphosphate  (cytosol)
   Genes: unknown gene

374. Lysophospholipase L1 (2-acylglycerophosphoethanolamine, n-C18:0) (periplasm) (rxn08808), EC 3.1.1.5
   H+ + H2O + L-2-Lysophosphatidylethanolamine → Glycerophosphoethanolamine + ocdca  (cytosol)

375. Xanthine ion-coupled transport (rxn05202), EC 2.A.40.-.-
   H+ [extracellular] + XAN [extracellular] ⇌ H+ [cytosol] + XAN [cytosol]

376. Dipeptide transport via ABC system (gly-asp) (rxn05537), EC 3.6.3.23
   ATP [cytosol] + H2O [cytosol] + gly-asp-L [extracellular] → H+ [cytosol] + ADP [cytosol] + Phosphate [cytosol] + gly-asp-L [cytosol]

377. Na+/malate symporter (rxn05207)
   Na+ [extracellular] + L-Malate [extracellular] ⇌ L-Malate [cytosol] + Na+ [cytosol]

378. Malate dehydrogenase (ubiquinone 8 as acceptor) (rxn08900), EC 1.1.5.4
   L-Malate + Ubiquinone-8 → Oxaloacetate + Ubiquinol-8  (cytosol)

379. L-malate transport in via proton symport (rxn05605), EC 2.A.56.-.-
   H+ [extracellular] + L-Malate [extracellular] ⇌ H+ [cytosol] + L-Malate [cytosol]

380. deoxyinosine transport in via proton symport (rxn09687)
   H+ [extracellular] + Deoxyinosine [extracellular] ⇌ H+ [cytosol] + Deoxyinosine [cytosol]

381. cytochrome oxidase bo3 (ubiquinol-8: 2.5 protons) (rxn10113)
   2.5 H+ [cytosol] + 0.5 O2 [cytosol] + Ubiquinol-8 [cytosol] → H2O [cytosol] + 2.5 H+ [extracellular] + Ubiquinone-8 [cytosol]

382. DADNt2 (rxn05317)
   H+ [extracellular] + Deoxyadenosine [extracellular] ⇌ H+ [cytosol] + Deoxyadenosine [cytosol]

383. 2-Acetolactate methylmutase (rxn02187), EC 1.1.1.86
   ALCTT ⇌ 2-Oxo-3-hydroxyisovalerate  (cytosol)

384. Dipeptide transport via ABC system (ala-his) (rxn05543), EC 3.6.3.23
   ATP [cytosol] + H2O [cytosol] + Ala-His [extracellular] → H+ [cytosol] + ADP [cytosol] + Phosphate [cytosol] + Ala-His [cytosol]

385. Cysteine uptake (rxn05237), EC 3.6.3.21
   ATP [cytosol] + H2O [cytosol] + L-Cysteine [extracellular] → H+ [cytosol] + ADP [cytosol] + Phosphate [cytosol] + L-Cysteine [cytosol]

386. Gly-Leu ABC transporters (rxn12849), EC 3.A.1.5.-
   ATP [cytosol] + H2O [cytosol] + Gly-Leu [extracellular] → ADP [cytosol] + Phosphate [cytosol] + Gly-Leu [cytosol]

387. Heme-ABC transport (rxn05148)
   ATP [cytosol] + H2O [cytosol] + Heme [extracellular] → H+ [cytosol] + ADP [cytosol] + Phosphate [cytosol] + Heme [cytosol]

388. Dipeptide transport via ABC system (ala-asp) (rxn05533), EC 3.6.3.23
   ATP [cytosol] + H2O [cytosol] + ala-L-asp-L [extracellular] → H+ [cytosol] + ADP [cytosol] + Phosphate [cytosol] + ala-L-asp-L [cytosol]

389. isohexadecanoyl-lipoteichoic acid synthesis (n=24), linked, N-acetylglucosamine substituted (rxn10315), EC 2.7.8.-
   Isohexadecanoyllipoteichoic acid (n=24), linked, unsubstituted + 24 UDP-N-acetylglucosamine ⇌ 24 UDP + Isohexadecanoyllipoteichoic acid (n=24), linked, N-acetyl-D-glucosamine  (cytosol)

390. L-Proline-ABC transport (rxn05165), EC 3.6.3.22
   ATP [cytosol] + H2O [cytosol] + L-Proline [extracellular] → H+ [cytosol] + ADP [cytosol] + Phosphate [cytosol] + L-Proline [cytosol]

391. 6-Phospho-beta-D-glucosyl-(1,4)-D-gluxose glucohydrolase (rxn00608), EC 3.2.1.86
   H2O + cellobiose 6-phoshate → D-glucose-6-phosphate + D-Glucose  (cytosol)

392. Choline-ABC transport (rxn05159)
   ATP [cytosol] + H2O [cytosol] + Choline [extracellular] → H+ [cytosol] + ADP [cytosol] + Phosphate [cytosol] + Choline [cytosol]

393. Dihydrolipoamide:NAD+ oxidoreductase (rxn01241), EC 1.8.1.4
   NAD + Dihydrolipoamide ⇌ H+ + NADH + Lipoamide  (cytosol)

394. acyl-CoA dehydrogenase (hexanoyl-CoA) (rxn10010), EC 1.3.1.44
   H+ + NADH + (2E)-Hexenoyl-CoA → NAD + Hexanoyl-CoA  (cytosol)

395. PIt6 (rxn05312), EC 2.A.20.-.-
   H+ [cytosol] + Phosphate [cytosol] → H+ [extracellular] + Phosphate [extracellular]

396. D-gluconate transport via proton symport (rxn05571)
   H+ [extracellular] + GLCN [extracellular] ⇌ H+ [cytosol] + GLCN [cytosol]

397. Dipeptide transport via ABC system (ala-gln) (rxn05540), EC 3.6.3.23
   ATP [cytosol] + H2O [cytosol] + Ala-Gln [extracellular] → H+ [cytosol] + ADP [cytosol] + Phosphate [cytosol] + Ala-Gln [cytosol]

398. L-valine transport in via proton symport (rxn05669)
   H+ [extracellular] + L-Valine [extracellular] ⇌ H+ [cytosol] + L-Valine [cytosol]

399. 12-methyl-trans-tridec-2-enoyl-ACP:NAD+ oxidoreductase (A-specific) (rxn05449), EC 1.3.1.0
   H+ + NADH + 12-methyl-trans-tridec-2-enoyl-ACP → NAD + 12-methyl-tridecanoyl-ACP  (cytosol)

400. 12-methyl-tridecanoyl-ACP:malonyl-[acyl-carrier-protein] C-acyltransferase (decarboxylating) (rxn05429), EC 2.3.1.0
   H+ + Malonyl-acyl-carrierprotein- + 12-methyl-tridecanoyl-ACP → ACP + CO2 + 14-methyl-3-oxo-pentadecanoyl-ACP  (cytosol)

401. 14-methyl-3-oxo-pentadecanoyl-ACP:NADP+ oxidoreductase (rxn05430), EC 1.1.1.0
   H+ + NADPH + 14-methyl-3-oxo-pentadecanoyl-ACP ⇌ NADP + 14-methyl-3-hydroxy-pentadecanoyl-ACP  (cytosol)

402. Betaine-ABC transport (rxn05181), EC 3.A.1.12.-
   ATP [cytosol] + H2O [cytosol] + BET [extracellular] → H+ [cytosol] + ADP [cytosol] + Phosphate [cytosol] + BET [cytosol]

403. ADPribose ribophosphohydrolase (rxn00775), EC 3.6.1.-
   H2O + ADPribose → AMP + ribose-5-phosphate  (cytosol)

404. N-(omega)-Hydroxyarginine,NADPH:oxygen oxidoreductase (rxn00082), EC 1.14.13.39
   NADPH + O2 + 2 N-(omega)-Hydroxyarginine ⇌ 3 H+ + NADP + 2 Citrulline + 2 NO  (cytosol)

405. nitric oxide, NADPH2:oxygen oxidoreductase (rxn03991), EC 1.14.12.17
   NADPH + 2 O2 + 2 NO ⇌ H+ + NADP + 2 Nitrate  (cytosol)

406. nitric oxide, NAD(P)H2:oxygen oxidoreductase (rxn03990), EC 1.14.12.17
   NADH + 2 O2 + 2 NO ⇌ H+ + NAD + 2 Nitrate  (cytosol)

407. nitrate transport in via proton symport (rxn05627)
   H+ [extracellular] + Nitrate [extracellular] ⇌ H+ [cytosol] + Nitrate [cytosol]

408. Nitrate reductase (Ubiquinol-8) (rxn10120), EC 1.7.99.4
   2 H+ [cytosol] + Ubiquinol-8 [cytosol] + Nitrate [cytosol] → H2O [cytosol] + 2 H+ [extracellular] + Ubiquinone-8 [cytosol] + Nitrite [cytosol]

409. Biotin synthase (rxn08180), EC 2.8.1.6
   S-Adenosyl-L-methionine + Dethiobiotin + S → H+ + L-Methionine + 5'-Deoxyadenosine + BIOT  (cytosol)

410. ATP synthase (four protons for one ATP) (rxn10042), EC 3.6.3.14
   ADP [cytosol] + Phosphate [cytosol] + 4 H+ [extracellular] ⇌ 3 H+ [cytosol] + ATP [cytosol] + H2O [cytosol]

411. arsenobetaine transport in via proton symport (rxn05505)
   H+ [extracellular] + ARSENOBETAINE [extracellular] ⇌ H+ [cytosol] + ARSENOBETAINE [cytosol]

412. ATP:Sedoheptulose 7-phosphate 1-phosphotransferase (rxn01343), EC 2.7.1.11
   ATP + Sedoheptulose7-phosphate ⇌ ADP + Sedoheptulose 1,7-bisphosphate  (cytosol)

413. D-lactate dehydrogenase (rxn08783), EC 1.1.-.-
   Ubiquinone-8 + D-Lactate → Ubiquinol-8 + Pyruvate  (cytosol)

414. SERt2 (rxn05307), EC 2.A.42.-.-
   H+ [extracellular] + L-Serine [extracellular] ⇌ H+ [cytosol] + L-Serine [cytosol]

415. Fe(III)dicitrate-ABC transport (rxn05189), EC 3.6.3.34, 7.2.2.r
   ATP [cytosol] + H2O [cytosol] + Fe(III)dicitrate [extracellular] → H+ [cytosol] + ADP [cytosol] + Phosphate [cytosol] + Fe(III)dicitrate [cytosol]

416. iron (II) transport via ABC system (rxn05555)
   ATP [cytosol] + H2O [cytosol] + Fe2+ [extracellular] → H+ [cytosol] + ADP [cytosol] + Phosphate [cytosol] + Fe2+ [cytosol]

417. acyl-CoA dehydrogenase (dodecanoyl-CoA) (rxn10013), EC 1.3.99.3
   H+ + NADH + (2E)-Dodecenoyl-CoA → NAD + Lauroyl-CoA  (cytosol)

418. 4-methyl-trans-pent-2-enoyl-ACP:NAD+ oxidoreductase (A-specific) (rxn05445), EC 1.3.1.0
   H+ + NADH + 4-methyl-trans-pent-2-enoyl-ACP → NAD + 4-methyl-pentanoyl-ACP  (cytosol)

419. 4-methyl-pentanoyl-ACP:malonyl-[acyl-carrier-protein] C-acyltransferase (decarboxylating) (rxn05413), EC 2.3.1.0
   H+ + Malonyl-acyl-carrierprotein- + 4-methyl-pentanoyl-ACP → ACP + CO2 + 6-methyl-3-oxo-heptanoyl-ACP  (cytosol)

420. 6-methyl-3-oxo-heptanoyl-ACP:NADP+ oxidoreductase (rxn05414), EC 1.1.1.0
   H+ + NADPH + 6-methyl-3-oxo-heptanoyl-ACP ⇌ NADP + 6-methyl-3-hydroxy-heptanoyl-ACP  (cytosol)

421. Cytidine ion-coupled transport (rxn05198)
   H+ [extracellular] + Cytidine [extracellular] ⇌ H+ [cytosol] + Cytidine [cytosol]

422. deoxyguanosine transport in via proton symport (rxn09688)
   H+ [extracellular] + Deoxyguanosine [extracellular] ⇌ H+ [cytosol] + Deoxyguanosine [cytosol]

423. 2-oxoglutarate transport in via proton symport (rxn05493), EC 2.A.1.6.-
   H+ [extracellular] + 2-Oxoglutarate [extracellular] ⇌ H+ [cytosol] + 2-Oxoglutarate [cytosol]

424. 2-oxoglutarate synthase (rev) (rxn05939), EC 1.2.7.3
   H+ + CO2 + Reducedferredoxin + Succinyl-CoA ⇌ CoA + 2-Oxoglutarate + Oxidizedferredoxin  (cytosol)

425. chlorideion transport out via diffusion (rxn10473)
   Cl- [extracellular] ⇌ Cl- [cytosol]
   Genes: unknown gene

426. Biotin ABC transporter (rxn05223)
   ATP [cytosol] + H2O [cytosol] + BIOT [extracellular] → H+ [cytosol] + ADP [cytosol] + Phosphate [cytosol] + BIOT [cytosol]

427. NADH dehydrogenase (ubiquinone-8 ) (rxn08975), EC 1.6.5.3
   H+ + NADH + Ubiquinone-8 → NAD + Ubiquinol-8  (cytosol)

428. Dipeptide transport via ABC system (gly-glu) (rxn05534)
   ATP [cytosol] + H2O [cytosol] + gly-glu-L [extracellular] → H+ [cytosol] + ADP [cytosol] + Phosphate [cytosol] + gly-glu-L [cytosol]

429. acyl-CoA dehydrogenase (hexadecanoyl-CoA) (rxn05732), EC 1.3.99.3
   H+ + NADH + (2E)-Hexadecenoyl-CoA → NAD + Palmitoyl-CoA  (cytosol)

430. 6-methyl-trans-hept-2-enoyl-ACP:NAD+ oxidoreductase (A-specific) (rxn05446), EC 1.3.1.0
   H+ + NADH + 6-methyl-trans-hept-2-enoyl-ACP → NAD + 6-methyl-heptanoyl-ACP  (cytosol)

431. 6-methyl-heptanoyl-ACP:malonyl-[acyl-carrier-protein] C-acyltransferase (decarboxylating) (rxn05417), EC 2.3.1.0
   H+ + Malonyl-acyl-carrierprotein- + 6-methyl-heptanoyl-ACP → ACP + CO2 + 8-methyl-3-oxo-nonanoyl-ACP  (cytosol)

432. 8-methyl-3-oxo-nonanoyl-ACP:NADP+ oxidoreductase (rxn05418), EC 1.1.1.0
   H+ + NADPH + 8-methyl-3-oxo-nonanoyl-ACP ⇌ NADP + 8-methyl-3-hydroxy-nonanoyl-ACP  (cytosol)

433. manganese transport in via proton symport (rxn05618), EC 2.A.55.-.-
   H+ [extracellular] + Mn2+ [extracellular] → H+ [cytosol] + Mn2+ [cytosol]

434. Uridine ion-coupled transport (rxn05199)
   H+ [extracellular] + Uridine [extracellular] ⇌ H+ [cytosol] + Uridine [cytosol]

435. guanylate kinase (GMP:dATP) (rxn09562), EC 2.7.4.8
   dATP + GMP ⇌ GDP + dADP  (cytosol)

436. melibiose transport in via symport (rxn05612)
   H+ [extracellular] + Melibiose [extracellular] ⇌ H+ [cytosol] + Melibiose [cytosol]

437. Methyltransferase (rxn11944), EC 2.1.1.-
   Tetrahydropteroyltri-L-glutamate + S-Adenosyl-L-methionine → H+ + 5-Methyltetrahydropteroyltri-L-glutamate + S-Adenosyl-homocysteine  (cytosol)

438. phosphate ABC transporter permease protein (rxn11268)
   H+ [cytosol] + PPi [cytosol] → H+ [extracellular] + PPi [extracellular]

439. menauinol oxidase (7:2 protons) (rxn10046)
   4 H+ [cytosol] + 0.5 O2 [cytosol] + mql7 [cytosol] → H2O [cytosol] + 4 H+ [extracellular] + Menaquinone 7 [cytosol]

440. Arsenate transporter (rxn05506)
   Arsenate [cytosol] → Arsenate [extracellular]

441. palmitoyl-lipoteichoic acid synthesis (n=24), linked, N-acetylglucosamine substituted (rxn10307), EC 2.7.8.-
   24 UDP-N-acetylglucosamine + Palmitoyllipoteichoic acid (n=24), linked, unsubstituted ⇌ 24 UDP + Palmitoyllipoteichoic acid (n=24), linked, N-acetyl-D-glucosamine  (cytosol)

442. Crotono-betaine ABC transport (rxn05192)
   ATP [cytosol] + H2O [cytosol] + crotonobetaine [extracellular] → H+ [cytosol] + ADP [cytosol] + Phosphate [cytosol] + crotonobetaine [cytosol]

443. Thymidine ion-coupled transport (rxn05200)
   H+ [extracellular] + Thymidine [extracellular] ⇌ H+ [cytosol] + Thymidine [cytosol]

444. adenylate kinase (Inorganic triphosphate) (rxn10052), EC 2.7.4.3
   H+ + AMP + Triphosphate ⇌ ADP + PPi  (cytosol)

445. Potassium uptake (rxn05206), EC 1.A.1.-.-
   K+ [extracellular] ⇌ K+ [cytosol]

446. Dipeptide transport via ABC system (gly-gln) (rxn05547), EC 3.6.3.23
   ATP [cytosol] + H2O [cytosol] + Gly-Gln [extracellular] → H+ [cytosol] + ADP [cytosol] + Phosphate [cytosol] + Gly-Gln [cytosol]

447. Branched chain amino acid:H+ symporter (Isoleucine) (rxn05244)
   H+ [extracellular] + L-Isoleucine [extracellular] ⇌ H+ [cytosol] + L-Isoleucine [cytosol]

448. isotetradecanoyl-lipoteichoic acid synthesis (n=24), linked, N-acetylglucosamine substituted (rxn10312), EC 2.7.8.-
   24 UDP-N-acetylglucosamine + Isotetradecanoyllipoteichoic acid (n=24), linked, unsubstituted ⇌ 24 UDP + Isotetradecanoyllipoteichoic acid (n=24), linked, N-acetyl-D-glucosamine  (cytosol)

449. Dipeptide transport via ABC system (gly-asn) (rxn05546), EC 3.A.1.5.-
   ATP [cytosol] + H2O [cytosol] + gly-asn-L [extracellular] → H+ [cytosol] + ADP [cytosol] + Phosphate [cytosol] + gly-asn-L [cytosol]

450. cadmium transport out via ABC system (rxn05516), EC 3.6.3.3
   ATP [cytosol] + H2O [cytosol] + Cd2+ [cytosol] → H+ [cytosol] + ADP [cytosol] + Phosphate [cytosol] + Cd2+ [extracellular]

451. cadminum transport out via antiport (rxn05517)
   H+ [extracellular] + K+ [extracellular] + Cd2+ [cytosol] ⇌ H+ [cytosol] + K+ [cytosol] + Cd2+ [extracellular]

452. dihydoorotic acid dehydrogenase (quinone8) (rxn08335), EC 1.3.3.1
   Ubiquinone-8 + S-Dihydroorotate → Ubiquinol-8 + Orotate  (cytosol)

453. FE3t4 (rxn05292)
   fe3 [extracellular] → fe3 [cytosol]

454. L-methionine S-oxide transport via ABC system (rxn05613)
   ATP [cytosol] + H2O [cytosol] + L-Methionine S-oxide [extracellular] → H+ [cytosol] + ADP [cytosol] + Phosphate [cytosol] + L-Methionine S-oxide [cytosol]

455. arsenobetaine transport in via ABC system (rxn05504)
   ATP [cytosol] + H2O [cytosol] + ARSENOBETAINE [extracellular] → H+ [cytosol] + ADP [cytosol] + Phosphate [cytosol] + ARSENOBETAINE [cytosol]

456. Nickel-ABC transport (rxn05174), EC 3.6.3.24, 7.2.2.i
   ATP [cytosol] + H2O [cytosol] + Ni2+ [extracellular] → H+ [cytosol] + ADP [cytosol] + Phosphate [cytosol] + Ni2+ [cytosol]

457. Mercury (Hg+2) ABC transporter (rxn10343)
   ATP [cytosol] + H2O [cytosol] + Hg2+ [cytosol] → H+ [cytosol] + ADP [cytosol] + Phosphate [cytosol] + Hg2+ [extracellular]

458. Ferrichrome ABC transport (rxn05188)
   ATP [cytosol] + H2O [cytosol] + Ferrichrome [extracellular] → H+ [cytosol] + ADP [cytosol] + Phosphate [cytosol] + Ferrichrome [cytosol]

459. Lysophospholipase L2 (2-acylglycerophosphotidate, n-C14:1) (rxn08819), EC 3.1.1.5
   H2O + 2-tetradec-7-enoyl-sn-glycerol 3-phosphate → H+ + Glycerol-3-phosphate + tetradecenoate  (cytosol)

460. sulfate transport in via proton symport (rxn05651), EC 2.A.53.-.-
   H+ [extracellular] + Sulfate [extracellular] ⇌ H+ [cytosol] + Sulfate [cytosol]

461. L-lactate reversible transport via proton symport (rxn05602)
   H+ [extracellular] + L-Lactate [extracellular] ⇌ H+ [cytosol] + L-Lactate [cytosol]

462. L-Lactate dehydrogenase (ubiquinone) (rxn08792), EC 1.1.2.3
   Ubiquinone-8 + L-Lactate → Ubiquinol-8 + Pyruvate  (cytosol)

463. Undecaprenyl-diphospho-N-acetylmuramoyl-(N-acetylglucosamine)- (rxn03406), EC 6.3.1.2
   ATP + NH3 + Undecaprenyl-diphospho-N-acetylmuramoyl-(N-acetylglucosamine)-L-alanyl-D-glutamyl-L-lysyl-D-alanyl-D-alanine → H+ + ADP + Phosphate + Undecaprenyl-diphospho-N-acetylmuramoyl-(N-acetylglucosamine)-L-alanyl-D-glutaminyl-L-lysyl-D-alanyl-D-alanine  (cytosol)

464. Dipeptide transport via ABC system (ala-gly) (rxn05542), EC 3.6.3.23
   ATP [cytosol] + H2O [cytosol] + L-alanylglycine [extracellular] → H+ [cytosol] + ADP [cytosol] + Phosphate [cytosol] + L-alanylglycine [cytosol]

465. 3-Hydroxy-2-methylpropanoate:NAD+ oxidoreductase (rxn01480), EC 1.1.1.31
   NAD + 3-Hydroxyisobutyrate ⇌ H+ + NADH + 3-Oxo-2-methylpropanoate  (cytosol)

466. deoxyuridine transport in via proton symport (rxn09685)
   H+ [extracellular] + Deoxyuridine [extracellular] ⇌ H+ [cytosol] + Deoxyuridine [cytosol]

467. aldehyde dehydrogenase (aminoacetaldehyde, NAD) (rxn05735)
   H2O + NAD + Aminoacetaldehyde → Glycine + 2 H+ + NADH  (cytosol)

468. Carnitine-ABC transport (rxn05180)
   ATP [cytosol] + H2O [cytosol] + Carnitine [extracellular] → H+ [cytosol] + ADP [cytosol] + Phosphate [cytosol] + Carnitine [cytosol]

469. 8-methyl-trans-non-2-enoyl-ACP:NAD+ oxidoreductase (A-specific) (rxn05447), EC 1.3.1.0
   H+ + NADH + 8-methyl-trans-non-2-enoyl-ACP → NAD + 8-methyl-nonanoyl-ACP  (cytosol)

470. 8-methyl-nonanoyl-ACP:malonyl-[acyl-carrier-protein] C-acyltransferase (decarboxylating) (rxn05421), EC 2.3.1.0
   H+ + Malonyl-acyl-carrierprotein- + 8-methyl-nonanoyl-ACP → ACP + 10-methyl-3-oxo-undecanoyl-ACP + CO2  (cytosol)

471. 10-methyl-3-oxo-undecanoyl-ACP:NADP+ oxidoreductase (rxn05422), EC 1.1.1.0
   H+ + NADPH + 10-methyl-3-oxo-undecanoyl-ACP ⇌ NADP + 10-methyl-3-hydroxy-undecanoyl-ACP  (cytosol)

472. Proton sodium antiport (rxn05209)
   H+ [cytosol] + Na+ [extracellular] ⇌ H+ [extracellular] + Na+ [cytosol]

473. Dipeptide transport via ABC system (gly-met) (rxn05535), EC 3.6.3.23
   ATP [cytosol] + H2O [cytosol] + Gly-Met [extracellular] → H+ [cytosol] + ADP [cytosol] + Phosphate [cytosol] + Gly-Met [cytosol]

474. Uracil ion-coupled transport (rxn05197), EC 2.A.40.-.-
   H+ [extracellular] + Uracil [extracellular] ⇌ H+ [cytosol] + Uracil [cytosol]

475. arginine/ornithine antiporter (rxn10131)
   Ornithine [cytosol] + L-Arginine [extracellular] ⇌ L-Arginine [cytosol] + Ornithine [extracellular]

476. anteisopentadecanoyl-lipoteichoic acid synthesis (n=24), linked, N-acetylglucosamine substituted (rxn10314), EC 2.7.8.-
   24 UDP-N-acetylglucosamine + Anteisopentadecanoyllipoteichoic acid (n=24), linked, unsubstituted ⇌ 24 UDP + Anteisopentadecanoyllipoteichoic acid (n=24), linked, N-acetyl-D-glucosamine  (cytosol)

477. Lead (Pb+2) ABC transporter (rxn10344)
   ATP [cytosol] + H2O [cytosol] + Pb [cytosol] → H+ [cytosol] + ADP [cytosol] + Phosphate [cytosol] + Pb [extracellular]

478. ADNt2r (rxn05318)
   H+ [extracellular] + Adenosine [extracellular] ⇌ H+ [cytosol] + Adenosine [cytosol]

479. cobalt transport in/out via permease (no H+) (rxn10474)
   Co2+ [cytosol] ⇌ Co2+ [extracellular]

480. Acetamide amidohydrolase (rxn00231), EC 3.5.1.4
   H2O + Acetamide → Acetate + NH3  (cytosol)

481. 14-methyl-trans-pentadec-2-enoyl-ACP:NAD+ oxidoreductase (A-specific) (rxn05450), EC 1.3.1.0
   H+ + NADH + 14-methyl-trans-pentadec-2-enoyl-ACP → NAD + 14-methyl-pentadecanoyl-ACP  (cytosol)

482. D-alanine transport in via proton symport (rxn05494), EC 2.A.3.1.-
   H+ [extracellular] + D-Alanine [extracellular] ⇌ H+ [cytosol] + D-Alanine [cytosol]

483. isohexadecanoyl-lipoteichoic acid synthesis (n=24), unlinked, D-alanine substituted (rxn10324)
   24 ATP + 24 D-Alanine + Isohexadecanoyllipoteichoic acid (n=24), linked, unsubstituted → 24 AMP + 24 PPi + Isohexadecanoyllipoteichoic acid (n=24), linked, D-alanine substituted  (cytosol)

484. isotetradecanoyl-lipoteichoic acid synthesis (n=24), unlinked, D-alanine substituted (rxn10321)
   24 ATP + 24 D-Alanine + Isotetradecanoyllipoteichoic acid (n=24), linked, unsubstituted → 24 AMP + 24 PPi + Isotetradecanoyllipoteichoic acid (n=24), linked, D-alanine substituted  (cytosol)

485. isopentadecanoyl-lipoteichoic acid synthesis (n=24), unlinked, D-alanine substituted (rxn10322)
   24 ATP + 24 D-Alanine + Isopentadecanoyllipoteichoic acid (n=24), linked, unsubstituted → 24 AMP + 24 PPi + Isopentadecanoyllipoteichoic acid (n=24), linked, D-alanine substituted  (cytosol)

486. palmitoyl-lipoteichoic acid synthesis (n=24), unlinked, D-alanine substituted (rxn10316)
   24 ATP + 24 D-Alanine + Palmitoyllipoteichoic acid (n=24), linked, unsubstituted → 24 AMP + 24 PPi + Palmitoyllipoteichoic acid (n=24), linked, D-alanine substituted  (cytosol)

487. myristoyl-lipoteichoic acid synthesis (n=24), unlinked, D-alanine substituted (rxn10317)
   24 ATP + 24 D-Alanine + Myristoyllipoteichoic acid (n=24), linked, unsubstituted → 2 H+ + 24 AMP + 24 PPi + Myristoyllipoteichoic acid (n=24), linked, D-alanine substituted  (cytosol)

488. anteisopentadecanoyl-lipoteichoic acid synthesis (n=24), unlinked, D-alanine substituted (rxn10323)
   H+ + 24 ATP + 24 D-Alanine + Anteisopentadecanoyllipoteichoic acid (n=24), linked, unsubstituted → 24 AMP + 24 PPi + Anteisopentadecanoyllipoteichoic acid (n=24), linked, D-alanine substituted  (cytosol)

489. Gly-Phe ABC transporters (rxn12850), EC 3.A.1.5.-
   ATP [cytosol] + H2O [cytosol] + Gly-Phe [extracellular] → ADP [cytosol] + Phosphate [cytosol] + Gly-Phe [cytosol]

490. Thiamin-ABC transport (rxn05177), EC 7.6.2.p
   ATP [cytosol] + H2O [cytosol] + Thiamin [extracellular] → H+ [cytosol] + ADP [cytosol] + Phosphate [cytosol] + Thiamin [cytosol]

491. Urea transport via facilitate diffusion (rxn05667)
   Urea [extracellular] ⇌ Urea [cytosol]

492. Putrescine-ABC transport (rxn05163), EC 3.6.3.31
   ATP [cytosol] + H2O [cytosol] + Putrescine [extracellular] → H+ [cytosol] + ADP [cytosol] + Phosphate [cytosol] + Putrescine [cytosol]

493. Spermidine synthase (rxn13085)
   S-Adenosyl-L-methionine + Putrescine → CO2 + Spermidine + 5-Methylthioadenosine  (cytosol)
   Genes: unknown gene

494. Dipeptide transport via ABC system (ala-thr) (rxn05545), EC 3.A.1.5.-
   ATP [cytosol] + H2O [cytosol] + ala-L-Thr-L [extracellular] → H+ [cytosol] + ADP [cytosol] + ala-L-Thr-L [cytosol] + Phosphate [cytosol]

495. acyl-CoA dehydrogenase (decanoyl-CoA) (rxn10012), EC 1.3.99.3
   H+ + NADH + (2E)-Decenoyl-CoA → NAD + Decanoyl-CoA  (cytosol)

496. D-Methionine-ABC transport (rxn05183), EC 7.4.2.j
   ATP [cytosol] + H2O [cytosol] + D-Methionine [extracellular] → H+ [cytosol] + ADP [cytosol] + Phosphate [cytosol] + D-Methionine [cytosol]

497. Dipeptide transport via ABC system (gly-pro-L) (rxn05538), EC 3.A.1.5.-
   ATP [cytosol] + H2O [cytosol] + gly-pro-L [extracellular] → H+ [cytosol] + ADP [cytosol] + Phosphate [cytosol] + gly-pro-L [cytosol]

498. aminopeptidase (rxn12638)
   H2O + gly-pro-L → Glycine + H+ + L-Proline  (cytosol)

499. L-Glutamate-ABC transport (rxn05146), EC 3.6.3.21
   ATP [cytosol] + H2O [cytosol] + L-Glutamate [extracellular] → H+ [cytosol] + ADP [cytosol] + Phosphate [cytosol] + L-Glutamate [cytosol]

500. hydrogenase (ubiquinone-8: 2 protons) (rxn10118), EC 1.18.99.1
   2 H+ [cytosol] + Ubiquinone-8 [cytosol] + H2 [cytosol] → 2 H+ [extracellular] + Ubiquinol-8 [cytosol]

501. Pyrophosphate phosphohydrolase (rxn00001), EC 3.6.1.1
   PPi + H2O → 2 H+ + 2 Phosphate  (cytosol)

502. isopentadecanoyl-lipoteichoic acid synthesis (n=24), linked, N-acetylglucosamine substituted (rxn10313), EC 2.7.8.-
   Isopentadecanoyllipoteichoic acid (n=24), linked, unsubstituted + 24 UDP-N-acetylglucosamine ⇌ 24 UDP + Isopentadecanoyllipoteichoic acid (n=24), linked, N-acetyl-D-glucosamine  (cytosol)

503. O-Succinylbenzoyl-CoA 1,4-dihydroxy-2-naphthoate-lyase (rxn02898), EC 4.1.3.36
   Succinylbenzoyl-CoA → CoA + 1-4-Dihydroxy-2-naphthoate  (cytosol)

504. 1,4-dihydroxy-2-naphthoate octaprenyltransferase (rxn08333), EC 2.5.1.74
   H+ + 1-4-Dihydroxy-2-naphthoate + Farnesylfarnesylgeraniol → PPi + CO2 + 2-Demethylmenaquinol 8  (cytosol)

505. (S)-2-methylbutanoyl-CoA:oxygen 2,3-oxidoreductase (rxn02268), EC 1.3.99.2
   O2 + 2 2-Methylbutyryl-CoA → 2 H2O + 2 Tiglyl-CoA  (cytosol)

506. riboflavin transport in/out via proton symport (rxn05645)
   H+ [extracellular] + Riboflavin [extracellular] ⇌ H+ [cytosol] + Riboflavin [cytosol]

507. Deoxycytidine ion-coupled transport (rxn05205)
   H+ [extracellular] + Deoxycytidine [extracellular] ⇌ H+ [cytosol] + Deoxycytidine [cytosol]

508. Fe3+-ABC transport (rxn05195), EC 3.6.3.30
   ATP [cytosol] + H2O [cytosol] + fe3 [extracellular] → H+ [cytosol] + ADP [cytosol] + Phosphate [cytosol] + fe3 [cytosol]
   Genes: unknown gene

509. rxn04132
   H2O + 5-Hydroxyisourate → CO2 + (R)-Allantoin  (cytosol)
   Genes: unknown gene

510. rxn04133
   H2O + 5-Hydroxyisourate → CO2 + Allantoin  (cytosol)
   Genes: unknown gene

511. H2Ot5 (rxn05319)
   H2O [cytosol] → H2O [extracellular]
   Genes: unknown gene

512. CO2 transport via diffusion (rxn05467)
   CO2 [extracellular] ⇌ CO2 [cytosol]
   Genes: unknown gene

513. O2 transport via diffusion (rxn05468)
   O2 [extracellular] ⇌ O2 [cytosol]
   Genes: unknown gene

514. L-2-amino-3-oxobutanoate decarboxylation (spontaneous) (rxn02666)
   H+ + L-2-Amino-acetoacetate → CO2 + Aminoacetone  (cytosol)
   Genes: unknown gene

515. Ethanolamine:oxygen oxidoreductase (deaminating) (rxn01072), EC 1.4.3.8
   NH3 + H2O2 + Glycolaldehyde → H2O + O2 + Aminoethanol  (cytosol)
   Genes: unknown gene

516. (E)-nonaprenyl-diphosphate:isopentenyl-diphosphatenonaprenyltranstransferase (rxn14012), EC 2.5.1.-
   PPi + all trans Decaprenyl diphosphate → Isopentenyldiphosphate + Solanesyl diphosphate  (cytosol)
   Genes: unknown gene

517. PPTT (rxn03892), EC 2.5.1.-
   Isopentenyldiphosphate + pendp → PPi + all-trans-Hexaprenyl diphosphate  (cytosol)

518. trans-hexaprenyltranstransferase (rxn03891), EC 2.5.1.-
   Isopentenyldiphosphate + all-trans-Hexaprenyl diphosphate → PPi + all-trans-Heptaprenyl diphosphate  (cytosol)

519. GGTT (rxn05287), EC 2.5.1.81
   Isopentenyldiphosphate + Geranylgeranyl diphosphate → PPi + pendp  (cytosol)

520. (E)-octaprenyl-diphosphate:isopentenyl-diphosphate (rxn05028), EC 2.5.1.11
   PPi + Solanesyl diphosphate → Isopentenyldiphosphate + Farnesylfarnesylgeraniol  (cytosol)
   Genes: unknown gene

521. 2-octaprenylphenol hydroxylase (rxn12225)
   O2 + 2 2-Octaprenylphenol → 2 2-Octaprenyl-6-hydroxyphenol  (cytosol)
   Genes: unknown gene

522. 4-amino-2-methyl-5-phosphomethylpyrimidine synthetase (rxn08131)
   H2O + NAD + AIR → 4 H+ + NADH + 2 Formate + 4-Amino-5-phosphomethyl-2-methylpyrimidine  (cytosol)
   Genes: unknown gene

523. Octadecanoate transport via proton symport (rxn10161)
   H+ [extracellular] + ocdca [extracellular] → H+ [cytosol] + ocdca [cytosol]
   Genes: unknown gene

524. 2-octaprenyl-6-methoxyphenol hydroxylase (rxn12224)
   O2 + 2-Octaprenyl-6-methoxyphenol → H2O + 2-Octaprenyl-6-methoxy-1,4-benzoquinone  (cytosol)
   Genes: unknown gene

525. L-tryptophan transport in via proton symport (rxn05663), EC 2.A.3.1.-
   H+ [extracellular] + L-Tryptophan [extracellular] → H+ [cytosol] + L-Tryptophan [cytosol]
   Genes: unknown gene

526. 5-Methylthio-D-ribose transport in/out via proton symport (rxn05481)
   H+ [cytosol] + 5-Methylthio-D-ribose [cytosol] → H+ [extracellular] + 5-Methylthio-D-ribose [extracellular]
   Genes: unknown gene

527. PHEt6 (rxn05306), EC 2.A.3.1.-
   H+ [extracellular] + L-Phenylalanine [extracellular] → H+ [cytosol] + L-Phenylalanine [cytosol]
   Genes: unknown gene

528. Carbonic acid hydro-lyase (rxn00102), EC 4.2.1.1
   H2O + CO2 → H+ + H2CO3  (cytosol)
   Genes: unknown gene

529. NCAIR synthetase and NCAIR mutase (rxn05229)
   ATP + AIR + H2CO3 → H+ + ADP + Phosphate + 5'-Phosphoribosyl-4-carboxy-5-aminoimidazole  (cytosol)

530. HISt2 (rxn05299)
   H+ [extracellular] + L-Histidine [extracellular] → H+ [cytosol] + L-Histidine [cytosol]
   Genes: unknown gene

531. TYRt6 (rxn05301), EC 2.A.3.1.-
   H+ [extracellular] + L-Tyrosine [extracellular] → H+ [cytosol] + L-Tyrosine [cytosol]
   Genes: unknown gene

532. calcium transport in/out via proton antiporter (rxn05514), EC 2.A.19.-.-
   H+ [cytosol] + Ca2+ [extracellular] → H+ [extracellular] + Ca2+ [cytosol]
   Genes: unknown gene

533. magnesium transport in/out via permease (no H+) (rxn05616), EC 1.A.35.-.-
   Mg [cytosol] ⇌ Mg [extracellular]

534. magnesium transport via ABC system (rxn10571), EC 3.6.3.2
   ATP [cytosol] + H2O [cytosol] + Mg [extracellular] → H+ [cytosol] + ADP [cytosol] + Phosphate [cytosol] + Mg [cytosol]
   Genes: unknown gene

535. ZN2t4 (rxn05315)
   H+ [extracellular] + K+ [extracellular] + Zn2+ [cytosol] ⇌ H+ [cytosol] + K+ [cytosol] + Zn2+ [extracellular]

536. Zinc-ABC transport (rxn05150), EC 3.A.1.15.-, 7.2.2.s
   ATP [cytosol] + H2O [cytosol] + Zn2+ [extracellular] → H+ [cytosol] + ADP [cytosol] + Phosphate [cytosol] + Zn2+ [cytosol]

537. LYSt3r (rxn05305)
   H+ [extracellular] + L-Lysine [cytosol] ⇌ H+ [cytosol] + L-Lysine [extracellular]

538. L-lysine reversible transport via proton symport (rxn09674)
   H+ [extracellular] + L-Lysine [extracellular] ⇌ H+ [cytosol] + L-Lysine [cytosol]

539. cysteine synthase (Thiosulfate) (rxn05733), EC 2.5.1.47
   O-Acetyl-L-serine + trdrd + H2S2O3 → Acetate + L-Cysteine + trdox + Sulfite  (cytosol)

540. APSPTi (rxn05256), EC 1.8.4.10
   trdrd + APS ⇌ AMP + trdox + Sulfite  (cytosol)

541. peptide-methionine:thioredoxin-disulfide S-oxidoreductase (rxn07438), EC 1.8.4.12
   H2O + trdox + Peptide-L-methionine ⇌ trdrd + Peptide-L-methionine (R)-S-oxide  (cytosol)

542. hydrogen peroxide reductase (thioredoxin) (rxn09296), EC 1.11.1.-
   trdrd + H2O2 → 2 H2O + trdox  (cytosol)

543. D-Ribose ABC transport (rxn05160), EC 3.6.3.17
   ATP [cytosol] + H2O [cytosol] + D-Ribose [extracellular] → H+ [cytosol] + ADP [cytosol] + Phosphate [cytosol] + D-Ribose [cytosol]

544. D-ribose transport out via ABC system (rxn05644), EC 3.A.1.2.-
   ATP [cytosol] + H2O [cytosol] + D-Ribose [cytosol] → H+ [cytosol] + ADP [cytosol] + Phosphate [cytosol] + D-Ribose [extracellular]

545. Copper transport via ABC system (rxn10481)
   ATP [cytosol] + H2O [cytosol] + Cu2+ [extracellular] → H+ [cytosol] + ADP [cytosol] + Phosphate [cytosol] + Cu2+ [cytosol]

546. Copper export via ATPase (rxn05528), EC 3.6.3.4
   ATP [cytosol] + H2O [cytosol] + Cu2+ [cytosol] → H+ [cytosol] + ADP [cytosol] + Phosphate [cytosol] + Cu2+ [extracellular]